L-aspartate biosynthesis in an organism or community that the file does not name
Subsystem of filtered-Reactions.tbl (DriesClose/Validation-PaRMMoSaHN), a genome-scale metabolic model of an organism or community that the file does not name. It holds 7 reactions and 3 genes.

1. L-Aspartate:2-oxoglutarate aminotransferase (rxn00260_c0), EC 2.6.1.1
   2-Oxoglutarate + L-Aspartate <=> L-Glutamate + Oxaloacetate  (cytosol)
   Genes: BCPNCO_02110 or BCPNCO_09390

2. L-Phenylalanine:2-oxoglutarate aminotransferase (rxn00493_c0), EC 2.6.1.1, 2.6.1.57, 2.6.1.27
   2-Oxoglutarate + L-Phenylalanine <=> L-Glutamate + Phenylpyruvate  (cytosol)
   Genes: BCPNCO_02110 or BCPNCO_08855 or BCPNCO_09390

3. L-Tyrosine:2-oxoglutarate aminotransferase (rxn00527_c0), EC 2.6.1.1
   2-Oxoglutarate + L-Tyrosine <=> L-Glutamate + p-hydroxyphenylpyruvate  (cytosol)
   Genes: BCPNCO_02110 or BCPNCO_08855 or BCPNCO_09390

4. L-Cysteine:2-oxoglutarate aminotransferase (rxn00647_c0), EC 2.6.1.1
   2-Oxoglutarate + L-Cysteine <=> L-Glutamate + Mercaptopyruvate  (cytosol)
   Genes: BCPNCO_02110 or BCPNCO_09390

5. L-Cysteate:2-oxoglutarate aminotransferase (rxn01757_c0), EC 2.6.1.1
   2-Oxoglutarate + L-Cysteate <=> L-Glutamate + 3-Sulfopyruvate  (cytosol)
   Genes: BCPNCO_02110 or BCPNCO_09390

6. 3-Sulfino-L-alanine:2-oxoglutarate aminotransferase (rxn01906_c0), EC 2.6.1.1
   2-Oxoglutarate + 3-Sulfinoalanine <=> L-Glutamate + 3-Sulfinopyruvate  (cytosol)
   Genes: BCPNCO_02110 or BCPNCO_09390

7. L-erythro-4-Hydroxyglutamate:2-oxoglutarate aminotransferase (rxn15507_c0), EC 2.6.1.1
   2-Oxoglutarate + (2S,4R)-2-amino-4-hydroxypentanedioate <=> L-Glutamate + (2R)-2-hydroxy-4-oxopentanedioate  (cytosol)
   Genes: BCPNCO_02110 or BCPNCO_09390